One subsystem of Model Exported from COBRA Toolbox (hongzhonglu/yeast_GEM_multi_omics_analysis), a genome-scale metabolic model of Saccharomyces cerevisiae S288C: 39 reactions and 5 genes.

reaction | equation | compartment | EC | gene rule | PMID
acetyl-CoA C-acyltransferase (tetracosanoyl-CoA) | 3-oxohexacosanoyl-CoA + CoA -> acetyl-CoA + tetracosanoyl-CoA | cytoplasm | - | POT1 [YIL160C] | -
acetyl-CoA C-acyltransferase (myristoyl-CoA) | 3-oxopalmitoyl-CoA + CoA -> acetyl-CoA + myristoyl-CoA | cytoplasm | - | POT1 [YIL160C] | -
acetyl-CoA C-acetyltransferase | 2 acetyl-CoA <-> acetoacetyl-CoA + CoA | cytoplasm | - | ERG10 [YPL028W] | -
acetyl-CoA C-acetyltransferase | 2 acetyl-CoA <-> acetoacetyl-CoA + CoA | cytoplasm | - | ERG10 [YPL028W] | -
acetyl-CoA C-acyltransferase (lauroyl-CoA) | 3-oxotetradecanoyl-CoA + CoA -> acetyl-CoA + lauroyl-CoA | cytoplasm | - | POT1 [YIL160C] | -
acetyl-CoA C-acyltransferase (octanoyl-CoA) | 3-oxodecanoyl-CoA + CoA -> acetyl-CoA + octanoyl-CoA | cytoplasm | - | POT1 [YIL160C] | -
acyl-CoA oxidase (oleoyl-CoA) | oleoyl-CoA + oxygen -> hydrogen peroxide + trans-2,cis-9-octadecadienoyl-CoA | cytoplasm | - | POX1 [YGL205W] | -
2-enoyl-CoA hydratase (3-hydroxy-cis-octadec-9-enoyl-CoA) | 4 H+ + H2O + trans-2,cis-9-octadecadienoyl-CoA -> (R)-3-hydroxy-cis-octadec-9-enoyl-CoA | cytoplasm | - | FOX2 [YKR009C] | -
3-hydroxyacyl-CoA dehydrogenase (3-oxo-cis-octadec-9-enoyl-CoA) | NAD + (R)-3-hydroxy-cis-octadec-9-enoyl-CoA -> H+ + NADH + 3-oxo-cis-octadec-9-enoyl-CoA | cytoplasm | - | FOX2 [YKR009C] | -
acetyl-CoA C-acyltransferase (cis-hexadec-7-enoyl-CoA) | CoA + 3-oxo-cis-octadec-9-enoyl-CoA -> acetyl-CoA + cis-hexadec-7-enoyl-CoA | cytoplasm | - | POT1 [YIL160C] | -
acyl-CoA oxidase (cis-hexadec-7-enoyl-CoA) | oxygen + cis-hexadec-7-enoyl-CoA -> hydrogen peroxide + trans-2,cis-7-hexadecadienoyl-CoA | cytoplasm | - | POX1 [YGL205W] | -
2-enoyl-CoA hydratase (3-hydroxy-cis-hexadec-7-enoyl-CoA) | H2O + trans-2,cis-7-hexadecadienoyl-CoA -> (R)-3-hydroxy-cis-hexadec-7-enoyl-CoA | cytoplasm | - | FOX2 [YKR009C] | -
3-hydroxyacyl-CoA dehydrogenase (3-oxo-cis-hexadec-7-enoyl-CoA) | NAD + (R)-3-hydroxy-cis-hexadec-7-enoyl-CoA -> H+ + NADH + 3-oxo-cis-hexadec-7-enoyl-CoA | cytoplasm | - | FOX2 [YKR009C] | -
acetyl-CoA C-acyltransferase (cis-tetradec-5-enoyl-CoA) | CoA + 3-oxo-cis-hexadec-7-enoyl-CoA -> acetyl-CoA + cis-tetradec-5-enoyl-CoA | cytoplasm | - | POT1 [YIL160C] | -
acyl-CoA oxidase (cis-tetradec-5-enoyl-CoA) | oxygen + cis-tetradec-5-enoyl-CoA -> hydrogen peroxide + trans-2,cis-5-tetradecadienoyl-CoA | cytoplasm | - | POX1 [YGL205W] | -
2-enoyl-CoA hydratase (3-hydroxy-cis-tetradec-5-enoyl-CoA) | H2O + trans-2,cis-5-tetradecadienoyl-CoA -> (R)-3-hydroxy-cis-tetradec-5-enoyl-CoA | cytoplasm | - | FOX2 [YKR009C] | -
3-hydroxyacyl-CoA dehydrogenase (3-oxo-cis-tetradec-5-enoyl-CoA) | NAD + (R)-3-hydroxy-cis-tetradec-5-enoyl-CoA -> H+ + NADH + 3-oxo-cis-tetradec-5-enoyl-CoA | cytoplasm | - | FOX2 [YKR009C] | -
acetyl-CoA C-acyltransferase (cis-dodec-3-enoyl-CoA) | CoA + 3-oxo-cis-tetradec-5-enoyl-CoA -> acetyl-CoA + cis-dodec-3-enoyl-CoA | cytoplasm | - | POT1 [YIL160C] | -
3-hydroxyacyl-CoA dehydrogenase (3-oxododecanoyl-CoA) | (R)-3-hydroxylauroyl-CoA + NAD -> 3-oxolauroyl-CoA + H+ + NADH | cytoplasm | - | FOX2 [YKR009C] | -
acetyl-CoA C-acyltransferase (decanoyl-CoA) | 3-oxolauroyl-CoA + CoA -> acetyl-CoA + decanoyl-CoA | cytoplasm | - | POT1 [YIL160C] | -
acyl-CoA oxidase (decanoyl-CoA) | decanoyl-CoA + oxygen -> hydrogen peroxide + trans-dec-2-enoyl-CoA | cytoplasm | - | POX1 [YGL205W] | -
acetyl-CoA C-acyltransferase (acetyl-CoA) | CoA + acetoacetyl-CoA -> 2 acetyl-CoA | cytoplasm | - | POT1 [YIL160C] | -
acetyl-CoA C-acyltransferase (butanoyl-CoA) | CoA + 3-oxohexanoyl-CoA -> acetyl-CoA + butanoyl-CoA | cytoplasm | - | POT1 [YIL160C] | -
acetyl-CoA C-acyltransferase (hexanoyl-CoA) | CoA + 3-oxooctanoyl-CoA -> acetyl-CoA + hexanoyl-CoA | cytoplasm | - | POT1 [YIL160C] | -
acetyl-CoA C-acyltransferase (icosanoyl-CoA) | CoA + 3-oxodocosanoyl-CoA -> acetyl-CoA + icosanoyl-CoA | cytoplasm | - | POT1 [YIL160C] | -
acyl-CoA oxidase (icosanoyl-CoA) | oxygen + icosanoyl-CoA -> hydrogen peroxide + trans-icos-2-enoyl-CoA | cytoplasm | - | POX1 [YGL205W] | -
2-enoyl-CoA hydratase (3-hydroxyicosanoyl-CoA) | H2O + trans-icos-2-enoyl-CoA -> (R)-3-hydroxyicosanoyl-CoA | cytoplasm | - | FOX2 [YKR009C] | -
3-hydroxyacyl-CoA dehydrogenase (3-oxoicosanoyl-CoA) | NAD + (R)-3-hydroxyicosanoyl-CoA -> H+ + NADH + 3-oxoicosanoyl-CoA | cytoplasm | - | FOX2 [YKR009C] | -
acetyl-CoA C-acyltransferase (stearoyl-CoA) | CoA + 3-oxoicosanoyl-CoA -> acetyl-CoA + stearoyl-CoA | cytoplasm | - | POT1 [YIL160C] | -
acyl-CoA oxidase (octadecanoyl-CoA) | oxygen + stearoyl-CoA -> hydrogen peroxide + trans-octadec-2-enoyl-CoA | cytoplasm | - | POX1 [YGL205W] | -
2-enoyl-CoA hydratase (3-hydroxyoctadecanoyl-CoA) | H2O + trans-octadec-2-enoyl-CoA -> 3-hydroxyoctadecanoyl-CoA | cytoplasm | - | FOX2 [YKR009C] | -
3-hydroxyacyl-CoA dehydrogenase (3-oxooctadecanoyl-CoA) | 3-hydroxyoctadecanoyl-CoA + NAD -> 3-oxooctadecanoyl-CoA + H+ + NADH | cytoplasm | - | FOX2 [YKR009C] | -
acetyl-CoA C-acyltransferase (palmitoyl-CoA) | 3-oxooctadecanoyl-CoA + CoA -> acetyl-CoA + palmitoyl-CoA | cytoplasm | - | POT1 [YIL160C] | -
acetyl-CoA C-acyltransferase (docosanoyl-CoA) | CoA + 3-oxotetracosanoyl-CoA -> acetyl-CoA + docosanoyl-CoA | cytoplasm | - | POT1 [YIL160C] | -
acetyl-CoA C-acyltransferase (cis-tetradec-7-enoyl-CoA) | CoA + 3-oxo-cis-hexadec-9-enoyl-CoA -> acetyl-CoA + cis-tetradec-7-enoyl-CoA | cytoplasm | - | POT1 [YIL160C] | -
acetyl-CoA C-acyltransferase (cis-dodec-5-enoyl-CoA) | CoA + 3-oxo-cis-tetradec-7-enoyl-CoA -> acetyl-CoA + cis-dodec-5-enoyl-CoA | cytoplasm | - | POT1 [YIL160C] | -
acetyl-CoA C-acyltransferase (cis-dec-3-enoyl-CoA) | CoA + 3-oxo-cis-dodec-5-enoyl-CoA -> acetyl-CoA + cis-dec-3-enoyl-CoA | cytoplasm | - | POT1 [YIL160C] | -
delta(3,5)-delta(2,4)-dienoyl-CoA isomerase (trans-3,cis-5-dodecadienoyl-CoA) | trans-3,cis-5-dodecadienoyl-CoA -> trans-2,trans-4-dodecadienoyl-CoA | cytoplasm | - | DCI1 [YOR180C] | -
delta(3,5)-delta(2,4)-dienoyl-CoA isomerase (trans-3,cis-5-tetradecadienoyl-CoA) | trans-3,cis-5-tetradecadienoyl-CoA -> trans-2,trans-4-tetradecadienoyl-CoA | cytoplasm | - | DCI1 [YOR180C] | -

Genes: POT1, ERG10, POX1, FOX2, DCI1

Subsystem: Fatty acid degradation